De Novo Triacylglycerol Biosynthesis TG(21:0/13:0/i-24:0) (SMP0035347, PW036249)

Organism: Homo sapiens
Category: Metabolic

Reactions and transport:
1. NADH + Dihydroxyacetone phosphate + Hydrogen Ion => NAD + Glycerol 3-phosphate; catalysed by Glycerol-3-phosphate dehydrogenase [NAD(+)], cytoplasmic (GPD1)
2. Heneicosanoyl-CoA + Glycerol 3-phosphate => Coenzyme A + LPA(21:0/0:0); catalysed by Glycerol-3-phosphate acyltransferase 1, mitochondrial (GPAM)
3. LPA(21:0/0:0) + Tridecanoyl-CoA => Coenzyme A + PA(21:0/13:0); catalysed by 1-acyl-sn-glycerol-3-phosphate acyltransferase alpha (AGPAT1)
4. Water + PA(21:0/13:0) => Phosphate + DG(21:0/13:0/0:0); catalysed by Phosphatidate phosphatase LPIN1 (LPIN1)
5. Isotetracosanoyl-CoA + DG(21:0/13:0/0:0) => Coenzyme A + TG(21:0/13:0/i-24:0); catalysed by Diacylglycerol O-acyltransferase 1 (DGAT1)

Linked pathways:
Glycolysis via Dihydroxyacetone phosphate

Proteins:
Glycerol-3-phosphate acyltransferase 1, mitochondrial (GPAM, Q9HCL2); Glycerol-3-phosphate dehydrogenase [NAD(+)], cytoplasmic (GPD1, P21695); 1-acyl-sn-glycerol-3-phosphate acyltransferase alpha (AGPAT1, Q99943); Diacylglycerol O-acyltransferase 1 (DGAT1, O75907); Phosphatidate phosphatase LPIN1 (LPIN1, Q14693)

Metabolites:
Coenzyme A; DG(21:0/13:0/0:0); Dihydroxyacetone phosphate; Glycerol 3-phosphate; Heneicosanoyl-CoA; Hydrogen Ion; Isotetracosanoyl-CoA; LPA(21:0/0:0); NAD; NADH; PA(21:0/13:0); Phosphate; TG(21:0/13:0/i-24:0); Tridecanoyl-CoA; Water

Description:
A triglyceride (TG, triacylglycerol, TAG, or triacylglyceride) is an ester derived from glycerol and three fatty acids. Triglycerides are the main constituents of body fat in humans and other animals, as well as vegetable fat. They are also present in the blood to enable the bidirectional transference of adipose fat and blood glucose from the liver, and are a major component of human skin oils. (Wikipedia) De novo biosynthesis of triglycerides is also known as the phosphatidic acid pathway, and it is mainly associated with the liver and adipose tissue. All membrane-localized enzymes are coloured dark green in the image. First, dihydroxyacetone phosphate (or glycerone phosphate) from glycolysis is used by the cytosolic enzyme glycerol-3-phosphate dehydrogenase [NAD(+)] to synthesize sn-glycerol 3-phosphate. Second, the mitochondrial outer membrane enzyme glycerol-3-phosphate acyltransferase esterifies an acyl-group to the sn-1 position of sn-glycerol 3-phosphate to form 1-acyl-sn-glycerol 3-phosphate (lysophosphatidic acid or LPA). The next three steps are localized to the endoplasmic reticulum membrane. The enzyme 1-acyl-sn-glycerol-3-phosphate acyltransferase converts LPA into phosphatidic acid (1,2-diacyl-sn-glycerol 3-phosphate) by esterifying an acyl-group to the sn-2 position of the glycerol backbone. Next, magnesium-dependent phosphatidate phosphatase catalyzes the conversion of phosphatidic acid into diacylglycerol. Last, the enzyme diacylglycerol O-acyltransferase synthesizes triacylglycerol from diacylglycerol and a fatty acyl-CoA.

References:
PMID 18238778, PMID 21873652, PMID 16214399, PMID 8944226, PMID 24549054, PMID 7772607, PMID 14702039, PMID 17974005